acetaldehyde biosynthesis I in an organism or community that the file does not name
Subsystem of filtered-Reactions.tbl (DriesClose/Validation-PaRMMoSaHN), a genome-scale metabolic model of an organism or community that the file does not name. It holds 17 reactions and 8 genes.

1. Ethanol:NAD+ oxidoreductase, EC 1.1.1.1
   NAD + Ethanol ⇌ H+ + NADH + Acetaldehyde  (cytosol)
   Genes: BPNJPA_00800

2. Glycerol:NAD+ oxidoreductase, EC 1.1.1.1
   NAD + Glycerol ⇌ H+ + NADH + D-Glyceraldehyde  (cytosol)
   Genes: BPNJPA_00280 or BPNJPA_00800 or BPNJPA_09320 or BPNJPA_12300

3. Retinol:NAD+ oxidoreductase, EC 1.1.1.1
   NAD + Retinol ⇌ H+ + NADH + Retinal  (cytosol)
   Genes: BPNJPA_00800

4. Propane-1,3-diol:NAD+ 1-oxidoreductase, EC 1.1.1.1
   H+ + NADH + Propanal ⇌ NAD + Optal  (cytosol)
   Genes: BPNJPA_00800 or BPNJPA_01710 or BPNJPA_01715 or BPNJPA_07535 or BPNJPA_14555

5. Phenylethylalcohol:NAD+ oxidoreductase, EC 1.1.1.1
   NAD + 2-phenylethanol ⇌ H+ + NADH + alpha-Tolualdehyde  (cytosol)
   Genes: BPNJPA_00800

6. 4-Hydroxyphenylethanol:NAD+ oxidoreductase, EC 1.1.1.1
   NAD + Tyrosol ⇌ H+ + NADH + 4-Hydroxyphenylacetaldehyde  (cytosol)
   Genes: BPNJPA_00800

7. rxn03282, EC 1.1.1.1
   NAD + 5beta-Cholestane-3alpha,7alpha,26-triol ⇌ H+ + NADH + 3alpha,7alpha-Dihydroxy-5beta-cholestan-26-al  (cytosol)
   Genes: BPNJPA_00800

8. 3,4-Dihydroxyphenylethyleneglycol:NAD+ oxidoreductase, EC 1.1.1.1
   NAD + 3,4-Dihydroxyphenylethyleneglycol ⇌ H+ + NADH + 3,4-Dihydroxymandelaldehyde  (cytosol)
   Genes: BPNJPA_00800

9. 3-Methylbutanol:NAD(P) oxidoreductase, EC 1.1.1.1
   NAD + Isoamyl alcohol ⇌ H+ + NADH + 3-Methylbutanal  (cytosol)
   Genes: BPNJPA_00800

10. 1-hydroxymethylnaphthalene:NAD+ oxidoreductase, EC 1.1.1.1
   NAD + 1-Naphthalenemethanol ⇌ H+ + NADH + 1-Naphthaldehyde  (cytosol)
   Genes: BPNJPA_00800

11. (2-naphthyl)methanol:NAD+ oxidoreductase, EC 1.1.1.1
   NAD + (2-Naphthyl)methanol ⇌ H+ + NADH + 2-Naphthaldehyde  (cytosol)
   Genes: BPNJPA_00800

12. Trichloroethanol:NAD+ oxidoreductase, EC 1.1.1.1
   H+ + NADH + Chloral hydrate → H2O + NAD + Trichloroethanol  (cytosol)
   Genes: BPNJPA_00800

13. alcophosphamide:NAD+ oxidoreductase, EC 1.1.1.1
   H+ + NADH + Aldophosphamide ⇌ NAD + Alcophosphamide  (cytosol)
   Genes: BPNJPA_00800

14. 2-phenyl-1,3-propanediol monocarbamate:NAD+ oxidoreductase, EC 1.1.1.1
   NAD + 2-Phenyl-1,3-propanediol monocarbamate ⇌ H+ + NADH + 3-Carbamoyl-2-phenylpropionaldehyde  (cytosol)
   Genes: BPNJPA_00800

15. 4-hydroxy-5-phenyltetrahydro-1,3-oxazin-2-one:NAD+ oxidoreductase, EC 1.1.1.1
   NAD + 4-Hydroxy-5-phenyltetrahydro-1,3-oxazin-2-one ⇌ H+ + NADH + 5-Phenyl-1,3-oxazinane-2,4-dione  (cytosol)
   Genes: BPNJPA_00800

16. trans-3-Chloro-2-propene-1-ol:NAD+ oxidoreductase, EC 1.1.1.1
   NAD + trans-3-Chloro-2-propene-1-ol ⇌ H+ + NADH + 3-Chloroallyl aldehyde  (cytosol)
   Genes: BPNJPA_00800

17. cis-3-Chloro-2-propene-1-ol:NAD+ oxidoreductase, EC 1.1.1.1
   NAD + cis-3-Chloro-2-propene-1-ol ⇌ H+ + NADH + cis-3-Chloroallyl aldehyde  (cytosol)
   Genes: BPNJPA_00800